Tropane, piperidine and pyridine alkaloid biosynthesis in Anaplasma marginale (strain Florida)
Subsystem of Path2Models BMID000000140954, a genome-scale metabolic model of Anaplasma marginale (strain Florida). It holds 2 reactions and 1 gene.
The model assigns no subsystems; reactions are grouped by the KEGG pathway of their KEGG reaction, so a group may be only a fragment of its pathway. Arrows are two-way because the pipeline did not curate directions.

reaction | equation | compartment | EC | gene rule | PMID
L-Phenylalanine:2-oxoglutarate aminotransferase | 2-oxoglutarate + L-phenylalanine ⇌ keto-phenylpyruvate + L-glutamate | intracellular | 2.6.1.1, 2.6.1.24, 2.6.1.42, 2.6.1.5, 2.6.1.57, 2.6.1.58, 2.6.1.60, 2.6.1.7, 2.6.1.9 | AMF_RS06970 [AMF_382] | -
L-phenylalanine:pyruvate aminotransferase | pyruvate + L-phenylalanine ⇌ keto-phenylpyruvate + L-alanine zwitterion | intracellular | 2.6.1.58 | AMF_RS06970 [AMF_382] | -